A KEGG organism pathway
Organism: Acinetobacter wanghuae (Prokaryotes > Bacteria > other Gammaproteobacteria > Acinetobacter) (part 2 of 6)
Projected from a reference pathway through KEGG orthologs, so not all of it need apply to this organism.

[Reaction sequence 8]
(2) dADP <=> dATP. ATP + dADP <=> ADP + dATP (R01137, EC 2.7.4.6). Catalysed by nucleoside-diphosphate kinase: GFH30_02300.
(3) New starting compound: GDP <=> dGDP. dGDP + Thioredoxin disulfide + H2O <=> GDP + Thioredoxin (R02019, EC 1.17.4.1). Catalysed by ribonucleoside-diphosphate reductase alpha chain: GFH30_10150; ribonucleoside-diphosphate reductase beta chain: GFH30_10155.
(4) dGDP <=> dGTP. ATP + dGDP <=> ADP + dGTP (R01857, EC 2.7.4.6). Catalysed by nucleoside-diphosphate kinase: GFH30_02300.
(5) New starting compound: CDP <=> dCDP. dCDP + Thioredoxin disulfide + H2O <=> Thioredoxin + CDP (R02024, EC 1.17.4.1). Catalysed by ribonucleoside-diphosphate reductase alpha chain: GFH30_10150; ribonucleoside-diphosphate reductase beta chain: GFH30_10155.
(6) dCDP <=> dCTP. ATP + dCDP <=> ADP + dCTP (R02326, EC 2.7.4.6). Catalysed by nucleoside-diphosphate kinase: GFH30_02300.
(7) New starting compound: UDP <=> dUDP. dUDP + Thioredoxin disulfide + H2O <=> Thioredoxin + UDP (R02018, EC 1.17.4.1). Catalysed by ribonucleoside-diphosphate reductase alpha chain: GFH30_10150; ribonucleoside-diphosphate reductase beta chain: GFH30_10155.
(8) dUDP <=> dUTP. ATP + dUDP <=> ADP + dUTP (R02331, EC 2.7.4.6). Catalysed by nucleoside-diphosphate kinase: GFH30_02300.

[Reaction sequence 9]
(1) L-Glutamyl-tRNA(Glu) <=> (S)-4-Amino-5-oxopentanoate. Reaction R04109 (GFH30_09460), as in step 2 of reaction sequence 5.
(2) (S)-4-Amino-5-oxopentanoate <=> 5-Aminolevulinate. Reaction R02272 (hemL), as in step 3 of reaction sequence 5.
(3) 5-Aminolevulinate <=> Porphobilinogen. Reaction R00036 (hemB), as in step 4 of reaction sequence 5.
(4) Porphobilinogen <=> Hydroxymethylbilane. Reaction R00084 (hemC), as in step 5 of reaction sequence 5.
(5) Hydroxymethylbilane <=> Uroporphyrinogen III. Reaction R03165 (GFH30_01215), as in step 6 of reaction sequence 5.
(6) Uroporphyrinogen III <=> Precorrin 2. 2 S-Adenosyl-L-methionine + Uroporphyrinogen III <=> 2 S-Adenosyl-L-homocysteine + Precorrin 2 (R03194, EC 2.1.1.107). Catalysed by uroporphyrin-III C-methyltransferase / precorrin-2 dehydrogenase / sirohydrochlorin ferrochelatase: cobA (GFH30_09620).
(7) Precorrin 2 <=> Sirohydrochlorin. Precorrin 2 + NAD+ <=> Sirohydrochlorin + NADH + H+ (R03947, EC 1.3.1.76). Catalysed by uroporphyrin-III C-methyltransferase / precorrin-2 dehydrogenase / sirohydrochlorin ferrochelatase: cobA.
(8) Sirohydrochlorin <=> Siroheme. Siroheme + 2 H+ <=> Fe2+ + Sirohydrochlorin (R02864, EC 4.99.1.4). Catalysed by uroporphyrin-III C-methyltransferase / precorrin-2 dehydrogenase / sirohydrochlorin ferrochelatase: cobA.

[Reaction sequence 10]
(1) GTP <=> Formamidopyrimidine nucleoside triphosphate. GTP + H2O <=> Formamidopyrimidine nucleoside triphosphate (R00428, EC 3.5.4.16). Catalysed by GTP cyclohydrolase IA: folE (GFH30_04470).
(2) Formamidopyrimidine nucleoside triphosphate <=> 2,5-Diaminopyrimidine nucleoside triphosphate. Formamidopyrimidine nucleoside triphosphate + H2O <=> 2,5-Diaminopyrimidine nucleoside triphosphate + Formate (R05046, EC 3.5.4.16). Catalysed by GTP cyclohydrolase IA: folE.
(3) 2,5-Diaminopyrimidine nucleoside triphosphate <=> 2,5-Diamino-6-(5'-triphosphoryl-3',4'-trihydroxy-2'-oxopentyl)-amino-4-oxopyrimidine (R05048, EC 3.5.4.16). Catalysed by GTP cyclohydrolase IA: folE.
(4) 2,5-Diamino-6-(5'-triphosphoryl-3',4'-trihydroxy-2'-oxopentyl)-amino-4-oxopyrimidine <=> 7,8-Dihydroneopterin 3'-triphosphate. 7,8-Dihydroneopterin 3'-triphosphate + H2O <=> 2,5-Diamino-6-(5'-triphosphoryl-3',4'-trihydroxy-2'-oxopentyl)-amino-4-oxopyrimidine (R04639, EC 3.5.4.16). Catalysed by GTP cyclohydrolase IA: folE.
(5) 7,8-Dihydroneopterin 3'-triphosphate <=> 6-Carboxy-5,6,7,8-tetrahydropterin. 7,8-Dihydroneopterin 3'-triphosphate + H2O <=> 6-Carboxy-5,6,7,8-tetrahydropterin + Acetaldehyde + Triphosphate (R09959, EC 4.1.2.50). Catalysed by 6-pyruvoyltetrahydropterin/6-carboxytetrahydropterin synthase: GFH30_07680.
(6) 6-Carboxy-5,6,7,8-tetrahydropterin <=> 7-Carboxy-7-carbaguanine. 6-Carboxy-5,6,7,8-tetrahydropterin <=> 7-Carboxy-7-carbaguanine + Ammonia (R10002, EC 4.3.99.3). Catalysed by 7-carboxy-7-deazaguanine synthase: queE (GFH30_08825).
(7) 7-Carboxy-7-carbaguanine <=> 7-Cyano-7-carbaguanine. 2 ATP + Ammonia + 7-Carboxy-7-carbaguanine <=> 2 AMP + 2 Diphosphate + 7-Cyano-7-carbaguanine (R09978, EC 6.3.4.20). Catalysed by 7-cyano-7-deazaguanine synthase: queC (GFH30_08830).
(8) 7-Cyano-7-carbaguanine <=> 7-Aminomethyl-7-carbaguanine. 7-Aminomethyl-7-carbaguanine + 2 NADP+ <=> 7-Cyano-7-carbaguanine + 2 NADPH + 2 H+ (R07605, EC 1.7.1.13). Catalysed by 7-cyano-7-deazaguanine reductase: queF (GFH30_08620).

[Reaction sequence 11]
(1) Oxaloacetate + Propanoyl-CoA <=> 2-Methylcitrate. 2-Methylcitrate + CoA <=> Propanoyl-CoA + Oxaloacetate + H2O (R00931, EC 2.3.3.5). Catalysed by 2-methylcitrate synthase: prpC.
(2) 2-Methylcitrate <=> 2-Methyl-trans-aconitate. 2-Methylcitrate <=> 2-Methyl-trans-aconitate + H2O (R11263, EC 4.2.1.117). Catalysed by 2-methylcitrate dehydratase (2-methyl-trans-aconitate forming): acnD (GFH30_10290).
(3) 2-Methyl-trans-aconitate <=> (Z)-But-2-ene-1,2,3-tricarboxylate (R11264, EC 5.3.3.-). Catalysed by 2-methylaconitate isomerase: prpF (GFH30_03550).
(4) (Z)-But-2-ene-1,2,3-tricarboxylate <=> (2S,3R)-3-Hydroxybutane-1,2,3-tricarboxylate. (2S,3R)-3-Hydroxybutane-1,2,3-tricarboxylate <=> (Z)-But-2-ene-1,2,3-tricarboxylate + H2O (R04425, EC 4.2.1.99). Catalysed by aconitate hydratase 2 / 2-methylisocitrate dehydratase: GFH30_07260.
(5) (2S,3R)-3-Hydroxybutane-1,2,3-tricarboxylate <=> Succinate. (2S,3R)-3-Hydroxybutane-1,2,3-tricarboxylate <=> Pyruvate + Succinate (R00409, EC 4.1.3.30). Catalysed by isocitrate/methylisocitrate lyase: GFH30_09305; methylisocitrate lyase: prpB (GFH30_06160).
(6) Succinate <=> Fumarate. Reaction R02164 (GFH30_03870, sdhB, sdhC, sdhD), as in step 8 of reaction sequence 3.
(7) Fumarate <=> (S)-Malate. Reaction R01082 (GFH30_02125, fumC), as in step 9 of reaction sequence 3.
(8) (S)-Malate <=> Oxaloacetate. Reaction R00342 (GFH30_11020), as in step 10 of reaction sequence 3.

[Reaction sequence 12]
(1) Phosphoenolpyruvate + D-Erythrose 4-phosphate <=> 2-Dehydro-3-deoxy-D-arabino-heptonate 7-phosphate. Phosphoenolpyruvate + D-Erythrose 4-phosphate + H2O <=> 2-Dehydro-3-deoxy-D-arabino-heptonate 7-phosphate + Orthophosphate (R01826, EC 2.5.1.54). Catalysed by 3-deoxy-7-phosphoheptulonate synthase: GFH30_06770, GFH30_06890.
(2) 2-Dehydro-3-deoxy-D-arabino-heptonate 7-phosphate <=> 3-Dehydroquinate. 2-Dehydro-3-deoxy-D-arabino-heptonate 7-phosphate <=> 3-Dehydroquinate + Orthophosphate (R03083, EC 4.2.3.4). Catalysed by 3-dehydroquinate synthase: aroB (GFH30_11780).
(3) 3-Dehydroquinate <=> 3-Dehydroshikimate. 3-Dehydroquinate <=> 3-Dehydroshikimate + H2O (R03084, EC 4.2.1.10). Catalysed by 3-dehydroquinate dehydratase II: aroQ (GFH30_06215).
(4) 3-Dehydroshikimate <=> Shikimate. Shikimate + NADP+ <=> 3-Dehydroshikimate + NADPH + H+ (R02413, EC 1.1.1.25). Catalysed by shikimate dehydrogenase: aroE (GFH30_11460).
(5) Shikimate <=> Shikimate 3-phosphate. ATP + Shikimate <=> ADP + Shikimate 3-phosphate (R02412, EC 2.7.1.71). Catalysed by shikimate kinase: aroK (GFH30_11785).
(6) Shikimate 3-phosphate <=> 5-O-(1-Carboxyvinyl)-3-phosphoshikimate. Phosphoenolpyruvate + Shikimate 3-phosphate <=> Orthophosphate + 5-O-(1-Carboxyvinyl)-3-phosphoshikimate (R03460, EC 2.5.1.19). Catalysed by cyclohexadieny/prephenate dehydrogenase / 3-phosphoshikimate 1-carboxyvinyltransferase: GFH30_08315.
(7) 5-O-(1-Carboxyvinyl)-3-phosphoshikimate <=> Chorismate. 5-O-(1-Carboxyvinyl)-3-phosphoshikimate <=> Chorismate + Orthophosphate (R01714, EC 4.2.3.5). Catalysed by chorismate synthase: aroC (GFH30_06915).

[Reaction sequence 13]
(1) D-Fructose 6-phosphate <=> D-Glucosamine 6-phosphate. L-Glutamine + D-Fructose 6-phosphate <=> L-Glutamate + D-Glucosamine 6-phosphate (R00768, EC 2.6.1.16). Catalysed by glutamine---fructose-6-phosphate transaminase (isomerizing): glmS (GFH30_12780).
(2) D-Glucosamine 6-phosphate <=> alpha-D-Glucosamine 1-phosphate. alpha-D-Glucosamine 1-phosphate <=> D-Glucosamine 6-phosphate (R02060, EC 5.4.2.10). Catalysed by phosphoglucosamine mutase: glmM (GFH30_00670).
(3) alpha-D-Glucosamine 1-phosphate <=> N-Acetyl-alpha-D-glucosamine 1-phosphate. Acetyl-CoA + alpha-D-Glucosamine 1-phosphate <=> CoA + N-Acetyl-alpha-D-glucosamine 1-phosphate (R05332, EC 2.3.1.157). Catalysed by bifunctional UDP-N-acetylglucosamine pyrophosphorylase / glucosamine-1-phosphate N-acetyltransferase: glmU (GFH30_12775).
(4) N-Acetyl-alpha-D-glucosamine 1-phosphate <=> UDP-N-acetyl-alpha-D-glucosamine. UTP + N-Acetyl-alpha-D-glucosamine 1-phosphate <=> Diphosphate + UDP-N-acetyl-alpha-D-glucosamine (R00416, EC 2.7.7.23). Catalysed by bifunctional UDP-N-acetylglucosamine pyrophosphorylase / glucosamine-1-phosphate N-acetyltransferase: glmU.
(5) UDP-N-acetyl-alpha-D-glucosamine <=> UDP-N-acetyl-3-(1-carboxyvinyl)-D-glucosamine. Phosphoenolpyruvate + UDP-N-acetyl-alpha-D-glucosamine <=> UDP-N-acetyl-3-(1-carboxyvinyl)-D-glucosamine + Orthophosphate (R00660, EC 2.5.1.7). Catalysed by UDP-N-acetylglucosamine 1-carboxyvinyltransferase: murA (GFH30_02740).
(6) UDP-N-acetyl-3-(1-carboxyvinyl)-D-glucosamine <=> UDP-N-acetylmuramate. UDP-N-acetylmuramate + NAD+ <=> UDP-N-acetyl-3-(1-carboxyvinyl)-D-glucosamine + NADH + H+ (R03191, EC 1.3.1.98). Catalysed by UDP-N-acetylmuramate dehydrogenase: murB (GFH30_07480). Alternatively: UDP-N-acetylmuramate + NADP+ <=> UDP-N-acetyl-3-(1-carboxyvinyl)-D-glucosamine + NADPH + H+ (R03192, EC 1.3.1.98). Catalysed by UDP-N-acetylmuramate dehydrogenase: murB.

[Reaction sequence 14]
(1) Chorismate <=> Anthranilate. Chorismate + Ammonia <=> Anthranilate + Pyruvate + H2O (R00985, EC 4.1.3.27). Catalysed by anthranilate synthase component I: GFH30_01265; anthranilate synthase component II: GFH30_04490. Alternatively: Chorismate + L-Glutamine <=> Anthranilate + Pyruvate + L-Glutamate (R00986, EC 4.1.3.27). Catalysed by anthranilate synthase component I: GFH30_01265; anthranilate synthase component II: GFH30_04490.
(2) Anthranilate <=> N-(5-Phospho-D-ribosyl)anthranilate. N-(5-Phospho-D-ribosyl)anthranilate + Diphosphate <=> Anthranilate + 5-Phospho-alpha-D-ribose 1-diphosphate (R01073, EC 2.4.2.18). Catalysed by anthranilate phosphoribosyltransferase: trpD (GFH30_04485).
(3) N-(5-Phospho-D-ribosyl)anthranilate <=> 1-(2-Carboxyphenylamino)-1-deoxy-D-ribulose 5-phosphate (R03509, EC 5.3.1.24). Catalysed by phosphoribosylanthranilate isomerase: GFH30_10680.
(4) 1-(2-Carboxyphenylamino)-1-deoxy-D-ribulose 5-phosphate <=> Indoleglycerol phosphate. 1-(2-Carboxyphenylamino)-1-deoxy-D-ribulose 5-phosphate <=> Indoleglycerol phosphate + CO2 + H2O (R03508, EC 4.1.1.48). Catalysed by indole-3-glycerol phosphate synthase: trpC (GFH30_04480).
(5) Indoleglycerol phosphate <=> L-Tryptophan. L-Serine + Indoleglycerol phosphate <=> L-Tryptophan + D-Glyceraldehyde 3-phosphate + H2O (R02722, EC 4.2.1.20). Catalysed by tryptophan synthase alpha chain: GFH30_10645; tryptophan synthase beta chain: trpB (GFH30_07045), trpB (GFH30_10675).

[Reaction sequence 15]
(1) Acetyl-CoA + Oxaloacetate <=> Citrate. Reaction R00351 (gltA, prpC), as in step 1 of reaction sequence 3.
(2) Citrate <=> cis-Aconitate. Reaction R01325 (GFH30_07260), as in step 2 of reaction sequence 3.
(3) cis-Aconitate <=> Isocitrate. Reaction R01900 (GFH30_07260), as in step 2 of reaction sequence 3.
(4) Isocitrate <=> Glyoxylate. Isocitrate <=> Succinate + Glyoxylate (R00479, EC 4.1.3.1). Catalysed by isocitrate/methylisocitrate lyase: GFH30_09305.
(5) Acetyl-CoA + Glyoxylate <=> (S)-Malate. (S)-Malate + CoA <=> Acetyl-CoA + H2O + Glyoxylate (R00472, EC 2.3.3.9). Catalysed by malate synthase: GFH30_07610.
(6) (S)-Malate <=> Oxaloacetate. Reaction R00342 (GFH30_11020), as in step 10 of reaction sequence 3.

[Reaction sequence 16]
(1) L-Aspartate <=> 4-Phospho-L-aspartate. Reaction R00480 (GFH30_08265), as in step 1 of reaction sequence 6.
(2) 4-Phospho-L-aspartate <=> L-Aspartate 4-semialdehyde. Reaction R02291 (asd), as in step 2 of reaction sequence 6.
(3) L-Aspartate 4-semialdehyde <=> L-Homoserine. L-Homoserine + NAD+ <=> L-Aspartate 4-semialdehyde + NADH + H+ (R01773, EC 1.1.1.3). Catalysed by homoserine dehydrogenase: GFH30_12170. Alternatively: L-Homoserine + NADP+ <=> L-Aspartate 4-semialdehyde + NADPH + H+ (R01775, EC 1.1.1.3). Catalysed by homoserine dehydrogenase: GFH30_12170.
(4) L-Homoserine <=> O-Phospho-L-homoserine. ATP + L-Homoserine <=> ADP + O-Phospho-L-homoserine (R01771, EC 2.7.1.39). Catalysed by phosphoserine / homoserine phosphotransferase: thrH (GFH30_03520); homoserine kinase type II: GFH30_01055.
(5) O-Phospho-L-homoserine <=> L-Threonine. O-Phospho-L-homoserine + H2O <=> L-Threonine + Orthophosphate (R01466, EC 4.2.3.1). Catalysed by threonine synthase: GFH30_12175.

[Reaction sequence 17]
(1) UDP <=> dUDP. Reaction R02018 (GFH30_10150, GFH30_10155), as in step 7 of reaction sequence 8.
(2) dUDP <=> dUTP. Reaction R02331 (GFH30_02300), as in step 8 of reaction sequence 8.
(3) dUTP <=> dUMP. dUTP + H2O <=> dUMP + Diphosphate (R02100, EC 3.6.1.23). Catalysed by dUTP diphosphatase: GFH30_03125.
(4) dUMP <=> dTMP. dUMP + 5,10-Methylenetetrahydrofolate <=> Dihydrofolate + dTMP (R02101, EC 2.1.1.45). Catalysed by thymidylate synthase: thyA (GFH30_02010).
(5) dTMP <=> dTDP. ATP + dTMP <=> ADP + dTDP (R02094, EC 2.7.4.9). Catalysed by dTMP kinase: GFH30_08760.
(6) dTDP <=> dTTP. ATP + dTDP <=> ADP + dTTP (R02093, EC 2.7.4.6). Catalysed by nucleoside-diphosphate kinase: GFH30_02300.

[Reaction sequence 18]
(1) L-Glutamate <=> N-Acetyl-L-glutamate. Acetyl-CoA + L-Glutamate <=> CoA + N-Acetyl-L-glutamate (R00259, EC 2.3.1.1). Catalysed by glutamate N-acetyltransferase / amino-acid N-acetyltransferase: argJ (GFH30_10605); amino-acid N-acetyltransferase: GFH30_00205.
(2) N-Acetyl-L-glutamate <=> N-Acetyl-L-glutamate 5-phosphate. ATP + N-Acetyl-L-glutamate <=> ADP + N-Acetyl-L-glutamate 5-phosphate (R02649, EC 2.7.2.8). Catalysed by acetylglutamate kinase: argB (GFH30_03135).
(3) N-Acetyl-L-glutamate 5-phosphate <=> N-Acetyl-L-glutamate 5-semialdehyde. N-Acetyl-L-glutamate 5-semialdehyde + Orthophosphate + NADP+ <=> N-Acetyl-L-glutamate 5-phosphate + NADPH + H+ (R03443, EC 1.2.1.38). Catalysed by N-acetyl-gamma-glutamyl-phosphate reductase: GFH30_06125.
(4) N-Acetyl-L-glutamate 5-semialdehyde <=> N-Acetylornithine. N-Acetylornithine + 2-Oxoglutarate <=> N-Acetyl-L-glutamate 5-semialdehyde + L-Glutamate (R02283, EC 2.6.1.11). Catalysed by acetylornithine/N-succinyldiaminopimelate aminotransferase: GFH30_04840.
(5) N-Acetylornithine <=> L-Ornithine. N-Acetylornithine + L-Glutamate <=> L-Ornithine + N-Acetyl-L-glutamate (R02282, EC 2.3.1.35). Catalysed by glutamate N-acetyltransferase / amino-acid N-acetyltransferase: argJ.

[Reaction sequence 19]
(1) IMP <=> Xanthosine 5'-phosphate. IMP + NAD+ + H2O <=> Xanthosine 5'-phosphate + NADH + H+ (R01130, EC 1.1.1.205). Catalysed by IMP dehydrogenase: guaB (GFH30_00665).
(2) Xanthosine 5'-phosphate <=> GMP. ATP + Xanthosine 5'-phosphate + Ammonia <=> AMP + Diphosphate + GMP (R01230, EC 6.3.5.2). Catalysed by GMP synthase (glutamine-hydrolysing): GFH30_05505, guaA (GFH30_12680). Alternatively: ATP + Xanthosine 5'-phosphate + L-Glutamine + H2O <=> AMP + Diphosphate + GMP + L-Glutamate (R01231, EC 6.3.5.2). Catalysed by GMP synthase (glutamine-hydrolysing): GFH30_05505, guaA.
(3) GMP <=> GDP. ATP + GMP <=> ADP + GDP (R00332, EC 2.7.4.8). Catalysed by guanylate kinase: GFH30_11695.
(4) GDP <=> GTP. ATP + GDP <=> ADP + GTP (R00330, EC 2.7.4.6). Catalysed by nucleoside-diphosphate kinase: GFH30_02300.

[Reaction sequence 20]
(1) UMP <=> UDP. ATP + UMP <=> ADP + UDP (R00158, EC 2.7.4.22). Catalysed by uridylate kinase: pyrH (GFH30_05735).
(2) UDP <=> UTP. ATP + UDP <=> ADP + UTP (R00156, EC 2.7.4.6). Catalysed by nucleoside-diphosphate kinase: GFH30_02300.
(3) UTP <=> CTP. ATP + UTP + Ammonia <=> ADP + Orthophosphate + CTP (R00571, EC 6.3.4.2). Catalysed by CTP synthase: GFH30_07175. Alternatively: ATP + UTP + L-Glutamine + H2O <=> ADP + Orthophosphate + CTP + L-Glutamate (R00573, EC 6.3.4.2). Catalysed by CTP synthase: GFH30_07175.
(4) CTP <=> CDP. ATP + CDP <=> ADP + CTP (R00570, EC 2.7.4.6). Catalysed by nucleoside-diphosphate kinase: GFH30_02300.

[Reaction sequence 21]
(1) D-Fructose 6-phosphate + D-Glyceraldehyde 3-phosphate <=> D-Erythrose 4-phosphate + D-Xylulose 5-phosphate (R01067, EC 2.2.1.1). Catalysed by transketolase: tkt (GFH30_05480).
(2) D-Erythrose 4-phosphate + D-Fructose 6-phosphate <=> Sedoheptulose 7-phosphate + D-Glyceraldehyde 3-phosphate. Sedoheptulose 7-phosphate + D-Glyceraldehyde 3-phosphate <=> D-Erythrose 4-phosphate + D-Fructose 6-phosphate (R08575, EC 2.2.1.2). Catalysed by transaldolase: tal (GFH30_07545).
(3) Sedoheptulose 7-phosphate + D-Glyceraldehyde 3-phosphate <=> D-Ribose 5-phosphate + D-Xylulose 5-phosphate (R01641, EC 2.2.1.1). Catalysed by transketolase: tkt.
(4) D-Xylulose 5-phosphate <=> D-Ribulose 5-phosphate. D-Ribulose 5-phosphate <=> D-Xylulose 5-phosphate (R01529, EC 5.1.3.1). Catalysed by ribulose-phosphate 3-epimerase: GFH30_02850.
(5) D-Ribulose 5-phosphate <=> D-Ribose 5-phosphate. D-Ribose 5-phosphate <=> D-Ribulose 5-phosphate (R01056, EC 5.3.1.6). Catalysed by ribose 5-phosphate isomerase A: rpiA (GFH30_06115).

[Reaction sequence 22]
(1) Pantothenate <=> D-4'-Phosphopantothenate. ATP + Pantothenate <=> ADP + D-4'-Phosphopantothenate (R03018, EC 2.7.1.33). Catalysed by type III pantothenate kinase: GFH30_02920.
(2) D-4'-Phosphopantothenate <=> (R)-4'-Phosphopantothenoyl-L-cysteine. CTP + D-4'-Phosphopantothenate + L-Cysteine <=> CMP + Diphosphate + (R)-4'-Phosphopantothenoyl-L-cysteine (R04231, EC 6.3.2.5). Catalysed by phosphopantothenoylcysteine decarboxylase / phosphopantothenate---cysteine ligase: coaBC (GFH30_10865).
(3) (R)-4'-Phosphopantothenoyl-L-cysteine <=> Pantetheine 4'-phosphate. (R)-4'-Phosphopantothenoyl-L-cysteine <=> Pantetheine 4'-phosphate + CO2 (R03269, EC 4.1.1.36). Catalysed by phosphopantothenoylcysteine decarboxylase / phosphopantothenate---cysteine ligase: coaBC.
(4) Pantetheine 4'-phosphate <=> Dephospho-CoA. ATP + Pantetheine 4'-phosphate <=> Diphosphate + Dephospho-CoA (R03035, EC 2.7.7.3). Catalysed by pantetheine-phosphate adenylyltransferase: coaD (GFH30_09425).
(5) Dephospho-CoA <=> CoA. ATP + Dephospho-CoA <=> ADP + CoA (R00130, EC 2.7.1.24). Catalysed by dephospho-CoA kinase: GFH30_12030.

[Reaction sequence 23]
(1) IMP <=> N6-(1,2-Dicarboxyethyl)-AMP. GTP + IMP + L-Aspartate <=> GDP + Orthophosphate + N6-(1,2-Dicarboxyethyl)-AMP (R01135, EC 6.3.4.4). Catalysed by adenylosuccinate synthase: GFH30_08205.
(2) N6-(1,2-Dicarboxyethyl)-AMP <=> AMP. N6-(1,2-Dicarboxyethyl)-AMP <=> Fumarate + AMP (R01083, EC 4.3.2.2). Catalysed by adenylosuccinate lyase: purB (GFH30_04780).
(3) AMP <=> ADP. ATP + AMP <=> 2 ADP (R00127, EC 2.7.4.3). Catalysed by adenylate kinase: GFH30_04080.
(4) ADP <=> ATP. ATP + NDP <=> ADP + Nucleoside triphosphate (R00331, EC 2.7.4.6). Catalysed by nucleoside-diphosphate kinase: GFH30_02300.

[Reaction sequence 24]
(1) D-Ribulose 5-phosphate <=> D-Arabinose 5-phosphate. D-Arabinose 5-phosphate <=> D-Ribulose 5-phosphate (R01530, EC 5.3.1.13). Catalysed by arabinose-5-phosphate isomerase: GFH30_05530.
(2) D-Arabinose 5-phosphate <=> 3-Deoxy-D-manno-octulosonate 8-phosphate. 3-Deoxy-D-manno-octulosonate 8-phosphate + Orthophosphate <=> Phosphoenolpyruvate + D-Arabinose 5-phosphate + H2O (R03254, EC 2.5.1.55). Catalysed by 2-dehydro-3-deoxyphosphooctonate aldolase (KDO 8-P synthase): kdsA (GFH30_07170).
(3) 3-Deoxy-D-manno-octulosonate 8-phosphate <=> 3-Deoxy-D-manno-octulosonate. 3-Deoxy-D-manno-octulosonate 8-phosphate + H2O <=> 3-Deoxy-D-manno-octulosonate + Orthophosphate (R03350, EC 3.1.3.45). Catalysed by 3-deoxy-D-manno-octulosonate 8-phosphate phosphatase (KDO 8-P phosphatase): GFH30_05535.
(4) 3-Deoxy-D-manno-octulosonate <=> CMP-3-deoxy-D-manno-octulosonate. CTP + 3-Deoxy-D-manno-octulosonate <=> Diphosphate + CMP-3-deoxy-D-manno-octulosonate (R03351, EC 2.7.7.38). Catalysed by 3-deoxy-manno-octulosonate cytidylyltransferase (CMP-KDO synthetase): kdsB (GFH30_07725).

[Reaction sequence 25]
(1) 3-Methyl-2-oxobutanoic acid + Acetyl-CoA <=> alpha-Isopropylmalate. alpha-Isopropylmalate + CoA <=> Acetyl-CoA + 3-Methyl-2-oxobutanoic acid + H2O (R01213, EC 2.3.3.13). Catalysed by 2-isopropylmalate synthase: leuA (GFH30_02090).
(2) alpha-Isopropylmalate => (2R,3S)-3-Isopropylmalate. alpha-Isopropylmalate <=> 2-Isopropylmaleate + H2O (R03968, EC 4.2.1.33). Catalysed by 3-isopropylmalate/(R)-2-methylmalate dehydratase large subunit: leuC (GFH30_01820); 3-isopropylmalate/(R)-2-methylmalate dehydratase small subunit: leuD (GFH30_01825). Then: (2R,3S)-3-Isopropylmalate <=> 2-Isopropylmaleate + H2O (R04001, EC 4.2.1.33). Catalysed by 3-isopropylmalate/(R)-2-methylmalate dehydratase large subunit: leuC; 3-isopropylmalate/(R)-2-methylmalate dehydratase small subunit: leuD.
(3) (2R,3S)-3-Isopropylmalate <=> 4-Methyl-2-oxopentanoate. (2R,3S)-3-Isopropylmalate + NAD+ <=> (2S)-2-Isopropyl-3-oxosuccinate + NADH + H+ (R04426, EC 1.1.1.85). Catalysed by 3-isopropylmalate dehydrogenase: leuB (GFH30_01835). Then: 4-Methyl-2-oxopentanoate + CO2 <=> (2S)-2-Isopropyl-3-oxosuccinate (R01652). Non-enzymatic.

[Reaction sequence 26]
(1) Octanoyl-[acp] <=> [Lipoyl-carrier protein E2]-N6-octanoyl-L-lysine. Octanoyl-[acp] + Lipoyl-carrier protein E2 <=> [Lipoyl-carrier protein E2]-N6-octanoyl-L-lysine + Acyl-carrier protein (R12427, EC 2.3.1.181). Catalysed by lipoyl(octanoyl) transferase: lipB (GFH30_09590).
(2) [Lipoyl-carrier protein E2]-N6-octanoyl-L-lysine <=> Enzyme N6-(dihydrolipoyl)lysine. [Lipoyl-carrier protein E2]-N6-octanoyl-L-lysine + [Fe-S] cluster scaffold protein carrying a [4Fe-4S]2+ cluster + 2 S-Adenosyl-L-methionine + 2 Reduced [2Fe-2S] ferredoxin + 8 H+ <=> Enzyme N6-(dihydrolipoyl)lysine + [Fe-S] cluster scaffold protein + 2 Hydrogen sulfide + 4 Fe2+ + 2 L-Methionine + 2 5'-Deoxyadenosine + 2 Oxidized [2Fe-2S] ferredoxin (R12423, EC 2.8.1.8). Catalysed by lipoyl synthase: lipA (GFH30_04605).
(3) From the substrate of step 1: Octanoyl-[acp] <=> [Glycine cleavage system H]-N6-octanoyl-L-lysine. Octanoyl-[acp] + Glycine cleavage system H <=> [Glycine cleavage system H]-N6-octanoyl-L-lysine + Acyl-carrier protein (R12428, EC 2.3.1.181). Catalysed by lipoyl(octanoyl) transferase: lipB.
(4) [Glycine cleavage system H]-N6-octanoyl-L-lysine <=> Dihydrolipoylprotein. [Glycine cleavage system H]-N6-octanoyl-L-lysine + [Fe-S] cluster scaffold protein carrying a [4Fe-4S]2+ cluster + 2 S-Adenosyl-L-methionine + 2 Reduced [2Fe-2S] ferredoxin + 8 H+ <=> Dihydrolipoylprotein + [Fe-S] cluster scaffold protein + 2 Hydrogen sulfide + 4 Fe2+ + 2 L-Methionine + 2 5'-Deoxyadenosine + 2 Oxidized [2Fe-2S] ferredoxin (R12424, EC 2.8.1.8). Catalysed by lipoyl synthase: lipA.

[Reaction sequence 27]
(1) 5-(2-Hydroxyethyl)-4-methylthiazole <=> 4-Methyl-5-(2-phosphooxyethyl)thiazole. ATP + 5-(2-Hydroxyethyl)-4-methylthiazole <=> ADP + 4-Methyl-5-(2-phosphooxyethyl)thiazole (R04448, EC 2.7.1.50). Catalysed by hydroxyethylthiazole kinase: thiM (GFH30_04175).
(2) New starting compound: 4-Amino-5-hydroxymethyl-2-methylpyrimidine <=> 4-Amino-2-methyl-5-(phosphooxymethyl)pyrimidine. ATP + 4-Amino-5-hydroxymethyl-2-methylpyrimidine <=> ADP + 4-Amino-2-methyl-5-(phosphooxymethyl)pyrimidine (R03471, EC 2.7.1.49). Catalysed by hydroxymethylpyrimidine/phosphomethylpyrimidine kinase: GFH30_10235.
(3) 4-Amino-2-methyl-5-(phosphooxymethyl)pyrimidine <=> 4-Amino-5-hydroxymethyl-2-methylpyrimidine diphosphate. ATP + 4-Amino-2-methyl-5-(phosphooxymethyl)pyrimidine <=> ADP + 4-Amino-5-hydroxymethyl-2-methylpyrimidine diphosphate (R04509, EC 2.7.4.7). Catalysed by hydroxymethylpyrimidine/phosphomethylpyrimidine kinase: GFH30_10235.
(4) 4-Amino-5-hydroxymethyl-2-methylpyrimidine diphosphate + 4-Methyl-5-(2-phosphooxyethyl)thiazole <=> Thiamin monophosphate. 4-Amino-5-hydroxymethyl-2-methylpyrimidine diphosphate + 4-Methyl-5-(2-phosphooxyethyl)thiazole <=> Diphosphate + Thiamin monophosphate (R03223, EC 2.5.1.3). Catalysed by thiamine-phosphate pyrophosphorylase: GFH30_05365.

[Reaction sequence 28]
(1) UDP-N-acetyl-alpha-D-glucosamine <=> UDP-N-acetyl-2-amino-2-deoxy-D-glucuronate. UDP-N-acetyl-alpha-D-glucosamine + 2 NAD+ + H2O <=> UDP-N-acetyl-2-amino-2-deoxy-D-glucuronate + 2 NADH + 2 H+ (R00421, EC 1.1.1.136). Catalysed by UDP-N-acetyl-D-glucosamine/UDP-N-acetyl-D-galactosamine dehydrogenase: tviB (GFH30_12915).
(2) UDP-N-acetyl-2-amino-2-deoxy-D-glucuronate <=> UDP-N-acetyl-D-galactosaminuronic acid (R08706, EC 5.1.3.45). Catalysed by UDP-N-acetylglucosamine/UDP-N-acetyl-alpha-D-glucosaminouronate 4-epimerase: tviC (GFH30_12910).
(3) From the substrate of step 1: UDP-N-acetyl-alpha-D-glucosamine <=> UDP-N-acetyl-D-galactosamine (R00418, EC 5.1.3.7). Catalysed by UDP-N-acetylglucosamine/UDP-N-acetyl-alpha-D-glucosaminouronate 4-epimerase: tviC.
(4) UDP-N-acetyl-D-galactosamine <=> UDP-N-acetyl-D-galactosaminuronic acid. UDP-N-acetyl-D-galactosamine + 2 NAD+ + H2O <=> UDP-N-acetyl-D-galactosaminuronic acid + 2 NADH + 2 H+ (R06894, EC 1.1.1.-). Catalysed by UDP-N-acetyl-D-glucosamine/UDP-N-acetyl-D-galactosamine dehydrogenase: tviB.

[Reaction sequence 29]
(1) 1,6-Anhydro-N-acetyl-beta-muramate <=> N-Acetylmuramic acid 6-phosphate. ATP + 1,6-Anhydro-N-acetyl-beta-muramate + H2O <=> ADP + N-Acetylmuramic acid 6-phosphate (R12755, EC 2.7.1.170). Catalysed by anhydro-N-acetylmuramic acid kinase: GFH30_13155.
(2) N-Acetylmuramic acid 6-phosphate <=> N-Acetylmuramate. N-Acetylmuramic acid 6-phosphate + H2O <=> N-Acetylmuramate + Orthophosphate (R11785, EC 3.1.3.105). Catalysed by N-acetyl-D-muramate 6-phosphate phosphatase: GFH30_00230.
(3) N-Acetylmuramate <=> N-Acetylmuramic acid alpha-1-phosphate. N-Acetylmuramate + ATP <=> N-Acetylmuramic acid alpha-1-phosphate + ADP (R11024, EC 2.7.1.221). Catalysed by N-acetylmuramate 1-kinase: GFH30_07770.
(4) N-Acetylmuramic acid alpha-1-phosphate <=> UDP-N-acetylmuramate. N-Acetylmuramic acid alpha-1-phosphate + UTP <=> UDP-N-acetylmuramate + Diphosphate (R11025, EC 2.7.7.99). Catalysed by N-acetyl-alpha-D-muramate 1-phosphate uridylyltransferase: GFH30_07765.

[Reaction sequence 30]
(1) 3-Phospho-D-glycerate <=> 3-Phosphonooxypyruvate. 3-Phospho-D-glycerate + NAD+ <=> 3-Phosphonooxypyruvate + NADH + H+ (R01513, EC 1.1.1.95). Catalysed by D-3-phosphoglycerate dehydrogenase / 2-oxoglutarate reductase: serA (GFH30_11585).
(2) 3-Phosphonooxypyruvate <=> O-Phospho-L-serine. O-Phospho-L-serine + 2-Oxoglutarate <=> 3-Phosphonooxypyruvate + L-Glutamate (R04173, EC 2.6.1.52). Catalysed by phosphoserine aminotransferase: serC (GFH30_09070).
(3) O-Phospho-L-serine <=> L-Serine. O-Phospho-L-serine + H2O <=> L-Serine + Orthophosphate (R00582, EC 3.1.3.3). Catalysed by phosphoserine phosphatase: serB (GFH30_00330); phosphoserine / homoserine phosphotransferase: thrH.

[Reaction sequence 31]
(1) Chorismate <=> Prephenate (R01715, EC 5.4.99.5). Catalysed by chorismate mutase / prephenate dehydratase: pheA (GFH30_08325).
(2) Prephenate <=> Phenylpyruvate. Prephenate <=> Phenylpyruvate + H2O + CO2 (R01373, EC 4.2.1.51). Catalysed by chorismate mutase / prephenate dehydratase: pheA.
(3) Phenylpyruvate <=> L-Phenylalanine. L-Phenylalanine + 2-Oxoglutarate <=> Phenylpyruvate + L-Glutamate (R00694, EC 2.6.1.1, 2.6.1.57, 2.6.1.9). Catalysed by aspartate aminotransferase: GFH30_08665; histidinol-phosphate aminotransferase: GFH30_02755, GFH30_08320; aromatic-amino-acid transaminase: GFH30_06785.

[Reaction sequence 32]
(1) Chorismate <=> Prephenate. Reaction R01715 (pheA), as in step 1 of reaction sequence 31.
(2) Prephenate <=> L-Arogenate. Oxaloacetate + L-Arogenate <=> L-Aspartate + Prephenate (R01731, EC 2.6.1.57). Catalysed by aromatic-amino-acid transaminase: GFH30_06785.
(3) L-Arogenate <=> L-Tyrosine. L-Arogenate + NAD+ <=> L-Tyrosine + CO2 + NADH + H+ (R00732, EC 1.3.1.43). Catalysed by cyclohexadieny/prephenate dehydrogenase / 3-phosphoshikimate 1-carboxyvinyltransferase: GFH30_08315.

[Reaction sequence 33]
(1) L-Glutamate <=> L-Glutamyl 5-phosphate. ATP + L-Glutamate <=> ADP + L-Glutamyl 5-phosphate (R00239, EC 2.7.2.11). Catalysed by glutamate 5-kinase: GFH30_04700.
(2) L-Glutamyl 5-phosphate <=> L-Glutamate 5-semialdehyde. L-Glutamate 5-semialdehyde + Orthophosphate + NADP+ <=> L-Glutamyl 5-phosphate + NADPH + H+ (R03313, EC 1.2.1.41). Catalysed by glutamate-5-semialdehyde dehydrogenase: GFH30_02145.
(3) L-Glutamate 5-semialdehyde <=> (S)-1-Pyrroline-5-carboxylate. L-Glutamate 5-semialdehyde <=> (S)-1-Pyrroline-5-carboxylate + H2O (R03314). Non-enzymatic.
(4) (S)-1-Pyrroline-5-carboxylate <=> L-Proline. L-Proline + NADP+ <=> (S)-1-Pyrroline-5-carboxylate + NADPH + H+ (R01251, EC 1.5.1.2). Catalysed by pyrroline-5-carboxylate reductase: GFH30_02640.

[Reaction sequence 34]
(1) Phosphatidate <=> CDP-diacylglycerol. CTP + Phosphatidate <=> Diphosphate + CDP-diacylglycerol (R01799, EC 2.7.7.41). Catalysed by phosphatidate cytidylyltransferase: GFH30_05750.
(2) CDP-diacylglycerol <=> Phosphatidylserine. CDP-diacylglycerol + L-Serine <=> CMP + Phosphatidylserine (R01800, EC 2.7.8.8). Catalysed by CDP-diacylglycerol---serine O-phosphatidyltransferase: pssA (GFH30_10990).
(3) Phosphatidylserine <=> Phosphatidylethanolamine. Phosphatidylserine <=> Phosphatidylethanolamine + CO2 (R02055, EC 4.1.1.65). Catalysed by phosphatidylserine decarboxylase: psd (GFH30_00375).

[Reaction sequence 35]
(1) Carbamoyl phosphate + L-Ornithine <=> L-Citrulline. Carbamoyl phosphate + L-Ornithine <=> Orthophosphate + L-Citrulline (R01398, EC 2.1.3.3). Catalysed by ornithine carbamoyltransferase: argF (GFH30_06150).
(2) L-Citrulline + L-Aspartate <=> N-(L-Arginino)succinate. ATP + L-Citrulline + L-Aspartate <=> AMP + Diphosphate + N-(L-Arginino)succinate (R01954, EC 6.3.4.5). Catalysed by argininosuccinate synthase: argG (GFH30_04405).
(3) N-(L-Arginino)succinate <=> L-Arginine + Fumarate. N-(L-Arginino)succinate <=> Fumarate + L-Arginine (R01086, EC 4.3.2.1). Catalysed by argininosuccinate lyase: argH (GFH30_01195).

[Reaction sequence 36]
(1) L-Serine <=> O-Acetyl-L-serine. L-Serine + Acetyl-CoA <=> O-Acetyl-L-serine + CoA (R00586, EC 2.3.1.30). Catalysed by serine O-acetyltransferase: cysE (GFH30_05625), GFH30_08470.
(2) O-Acetyl-L-serine + Hydrogen sulfide <=> L-Cysteine. O-Acetyl-L-serine + Hydrogen sulfide <=> L-Cysteine + Acetate (R00897, EC 2.5.1.47). Catalysed by cysteine synthase: cysK (GFH30_06710).

[Reaction sequence 37]
(1) L-Glutamate <=> gamma-L-Glutamyl-L-cysteine. ATP + L-Glutamate + L-Cysteine <=> ADP + Orthophosphate + gamma-L-Glutamyl-L-cysteine (R00894, EC 6.3.2.2). Catalysed by glutamate---cysteine ligase: GFH30_00405.
(2) gamma-L-Glutamyl-L-cysteine <=> Glutathione. ATP + gamma-L-Glutamyl-L-cysteine + Glycine <=> ADP + Orthophosphate + Glutathione (R00497, EC 6.3.2.3). Catalysed by glutathione synthase: gshB (GFH30_00580).

This pathway is Metabolic pathways - Acinetobacter wanghuae.
KEGG pathway awg01100
